Folate Metabolism in an organism or community that the file does not name
Subsystem of iRHx_sap_KO_ppc.smbl (St659/SodalisFBAEvolution), a genome-scale metabolic model of an organism or community that the file does not name. It holds 8 reactions.
The model file names no subsystems; reactions are grouped by the subsystem or pathway that their identifiers have in BiGG, VMH, KEGG or MetaCyc, so a group may be only a fragment of its pathway.

1. Glycolaldehyde dehydrogenase, EC 1.2.1.21
   Glycolaldehyde + H2O + NAD+ → Glycolate C2H3O3 + 2 H+ + NADH  (cytosol)

2. Aminomethyltransferase, EC 2.1.2.10
   5-Formyltetrahydrofolate + H+ → H2O + 5,10-Methenyltetrahydrofolate  (cytosol)

3. Methenyltetrahydrofolate cyclohydrolase, EC 1.5.1.15, 3.5.4.9
   H2O + 5,10-Methenyltetrahydrofolate ⇌ 10-Formyltetrahydrofolate  (cytosol)

4. Formyltetrahydrofolate deformylase, EC 3.5.1.10
   10-Formyltetrahydrofolate + H2O → Formate + H+ + 5,6,7,8-Tetrahydrofolate  (cytosol)

5. Glycine Cleavage System, EC 1.4.4.2, 1.8.1.4, 2.1.2.10
   Glycine + NAD+ + 5,6,7,8-Tetrahydrofolate → CO2 + 5,10-Methylenetetrahydrofolate + NADH + Ammonium  (cytosol)

6. Methylenetetrahydrofolate dehydrogenase (NADP), EC 1.5.1.5
   5,10-Methylenetetrahydrofolate + NADP+ ⇌ 5,10-Methenyltetrahydrofolate + NADPH  (cytosol)

7. Tetrahydrofolate aminomethyltransferase, EC 2.1.2.10
   H2O + 5,10-Methenyltetrahydrofolate → 5-Formyltetrahydrofolate + H+  (cytosol)

8. 5,10-methylenetetrahydrofolate reductase (NADH), EC 1.5.1.20
   2 H+ + 5,10-Methylenetetrahydrofolate + NADH → 5-Methyltetrahydrofolate + NAD+  (cytosol)